Cardiolipin Biosynthesis CL(10:0/i-14:0/i-19:0/i-22:0) (SMP0604392)

Organism: Rattus norvegicus
Category: Metabolite Pathway / Metabolic
Propagated by homology from SMP0181354

Summary:
Cardiolipin (CL) is an important component of the inner mitochondrial membrane where it constitutes about 20% of the total lipid composition. It is essential for the optimal function of numerous enzymes that are involved in mitochondrial energy metabolism (Wikipedia). Cardiolipin biosynthesis occurs mainly in the mitochondria, but there also exists an alternative synthesis route for CDP-diacylglycerol that takes place in the endoplasmic reticulum. This second route may supplement this pathway. All membrane-localized enzymes are coloured dark green in the image. First, dihydroxyacetone phosphate (or glycerone phosphate) from glycolysis is used by the cytosolic enzyme glycerol-3-phosphate dehydrogenase [NAD(+)] to synthesize sn-glycerol 3-phosphate. Second, the mitochondrial outer membrane enzyme glycerol-3-phosphate acyltransferase esterifies an acyl-group to the sn-1 position of sn-glycerol 3-phosphate to form 1-acyl-sn-glycerol 3-phosphate (lysophosphatidic acid or LPA). Third, the enzyme 1-acyl-sn-glycerol-3-phosphate acyltransferase converts LPA into phosphatidic acid (PA or 1,2-diacyl-sn-glycerol 3-phosphate) by esterifying an acyl-group to the sn-2 position of the glycerol backbone. PA is then transferred to the inner mitochondrial membrane to continue cardiolipin synthesis. Fourth, magnesium-dependent phosphatidate cytidylyltransferase catalyzes the conversion of PA into CDP-diacylglycerol. Fifth, CDP-diacylglycerol--glycerol-3-phosphate 3-phosphatidyltransferase synthesizes phosphatidylglycerophosphate (PGP). Sixth, phosphatidylglycerophosphatase and protein-tyrosine phosphatase dephosphorylates PGP to form phosphatidylglycerol (PG). Last, cardiolipin synthase catalyzes the synthesis of cardiolipin by transferring a phosphatidyl group from a second CDP-diacylglycerol to PG. It requires a divalent metal cation cofactor.

References:
PMID 15057822, PMID 22673903, PMID 15489334, PMID 15632090